# Oxidative phosphorylation - Methylacidimicrobium sp. B4
KEGG pathway mehb00190
Organism: Methylacidimicrobium sp. B4
The steps and any description are KEGG's general ones. This genome's genes are matched to them by orthology.
Only part of this genome's gene assignments is listed here.
Class: Metabolism > Energy metabolism

## Reactions
- Ubiquinone + NADH + H+ => Ubiquinol + NAD+. Ubiquinone + NADH + H+ + 4 H+ <=> Ubiquinol + NAD+ + 4 H+ (R11945, EC 7.1.1.2). Catalysed by NADH-quinone oxidoreductase subunit F: nuoF (MacB4_05185); NADH-quinone oxidoreductase subunit L: nuoL (MacB4_07400).

## Other genes on the map
- ppk1 (MacB4_04425): polyphosphate kinase [K00937; EC 2.7.4.1]

## Modules complete in this genome
- NADH:quinone oxidoreductase, prokaryotes (M00144)
